AGORA2 Enterococcus faecalis TX0017: Ubiquinone and other terpenoid-quinone biosynthesis
Organism: Enterococcus faecalis TX0017
24 reactions and 11 genes.

1. Chorismate pyruvate lyase, EC 4.1.3.40
   chorismate -> 4-hydroxybenzoate + Pyruvate  (cytosol)

2. Hydroxybenzoate octaprenyltransferase, EC 2.5.1.39
   4-hydroxybenzoate + all-trans-Octaprenyl diphosphate -> 3-Octaprenyl-4-hydroxybenzoate + Diphosphate  (cytosol)

3. Octaprenyl-hydroxybenzoate decarboxylase, EC 4.1.1.-
   3-Octaprenyl-4-hydroxybenzoate + H+ -> 2-Octaprenylphenol + CO2  (cytosol)
   Genes: WP_002355939.1

4. 2-Octaprenylphenol hydroxylase (anaerobic)
   2-Octaprenylphenol + 2 ATP + 3 H2O + NAD+ -> 2-Octaprenyl-6-hydroxyphenol + 2 ADP + 3 H+ + NADH + 2 phosphate  (cytosol)

5. 2-octaprenyl-6-hydroxyphenol methylase, EC 2.1.1.222, 2.1.1.64
   2-Octaprenyl-6-hydroxyphenol + S-Adenosyl-L-methionine -> 2-Octaprenyl-6-methoxyphenol + S-Adenosyl-L-homocysteine + H+  (cytosol)

6. 2-octaprenyl-6-methoxyphenol hydroxylase (anaerobic), EC 1.14.13.-
   2-Octaprenyl-6-methoxyphenol + 2 ATP + 3 H2O + NAD+ -> 2-Octaprenyl-6-methoxy-1,4-benzoquinol + 2 ADP + 3 H+ + NADH + 2 phosphate  (cytosol)

7. 2-Octaprenyl-6-methoxy-benzoquinol methylase, EC 2.1.1.201
   2-Octaprenyl-6-methoxy-1,4-benzoquinol + S-Adenosyl-L-methionine -> 2-Octaprenyl-3-methyl-6-methoxy- 1,4-benzoquinol + S-Adenosyl-L-homocysteine + H+  (cytosol)

8. 2-Octaprenyl-3-methyl-6-methoxy-1,4-benzoquinol hydroxylase (anaerobic), EC 1.14.13.-
   2-Octaprenyl-3-methyl-6-methoxy- 1,4-benzoquinol + 2 ATP + 3 H2O + NAD+ -> 2-Octaprenyl-3-methyl-5-hydroxy-6-methoxy-1,4-benzoquinol + 2 ADP + 3 H+ + NADH + 2 phosphate  (cytosol)

9. 3-Dimethylubiquinonol 3-methyltransferase, EC 2.1.1.64
   2-Octaprenyl-3-methyl-5-hydroxy-6-methoxy-1,4-benzoquinol + S-Adenosyl-L-methionine -> S-Adenosyl-L-homocysteine + H+ + Ubiquinol-8  (cytosol)

10. S-adenosylmethione,2-demthylmenaquinone methyltransferase (menaquinone 7)
   S-Adenosyl-L-homocysteine + Menaquinol 7 + NADP+ -> 2-Demethylmenaquinone 7 + S-Adenosyl-L-methionine + NADPH  (cytosol)

11. 1,4-dihydroxy-2-naphthoate polyprenyltransferase, EC 2.5.1.74
   2-Demethylmenaquinone 7 + CO2 + NADH + Diphosphate -> 1,4-Dihydroxy-2-naphthoate + all-trans-Heptaprenyl diphosphate + NAD+  (cytosol)

12. 1,4-dihydroxy-2-naphthoate octaprenyltransferase
   1,4-Dihydroxy-2-naphthoate + all-trans-Octaprenyl diphosphate -> 2-Demethylmenaquinone 8 + CO2 + H+ + Diphosphate  (cytosol)
   Genes: 749497.3.1061.peg or 749497.3.2905.peg

13. S-adenosylmethione:2-demthylmenaquinone methyltransferase (menaquinone 8)
   2-Demethylmenaquinone 8 + S-Adenosyl-L-methionine <-> S-Adenosyl-L-homocysteine + H+ + Menaquinone 8  (cytosol)

14. 1,4-dihydroxy-2-naphthoate octaprenyltransferase, EC 2.5.1.74
   1,4-Dihydroxy-2-naphthoate + H+ + all-trans-Octaprenyl diphosphate -> 2-Demethylmenaquinol 8 + CO2 + Diphosphate  (cytosol)

15. S-adenosylmethione:2-demthylmenaquinole methyltransferase (menaquinone 8), EC 2.1.1.163
   2-Demethylmenaquinol 8 + S-Adenosyl-L-methionine -> S-Adenosyl-L-homocysteine + H+ + Menaquinol 8  (cytosol)

16. 2 succinyl 6 hydroxy 2 4 cyclohexadiene 1 carboxylate synthase, EC 4.2.99.20, 2.2.1.9
   2-Oxoglutarate + H+ + Isochorismate <-> 2-Succinyl-6-hydroxy-2,4-cyclohexadiene-1-carboxylate + CO2 + Pyruvate  (cytosol)

17. O-succinylbenzoate-CoA synthase, EC 4.2.1.-
   2-Succinyl-6-hydroxy-2,4-cyclohexadiene-1-carboxylate -> H2O + o-Succinylbenzoate  (cytosol)
   Genes: 749497.3.1662.peg or 749497.3.1806.peg

18. o-succinylbenzoate-CoA ligase, EC 6.2.1.26
   ATP + CoA + o-Succinylbenzoate -> AMP + Diphosphate + O-Succinylbenzoyl-CoA  (cytosol)
   Genes: 749497.3.1810.peg

19. 1,4-dihydroxy-2-naphthoyl-CoA synthase
   H+ + O-Succinylbenzoyl-CoA -> 1,4-Dihydroxy-2-naphthoyl-CoA + H2O  (cytosol)
   Genes: HMPREF9500_RS12870

20. 1,4-dihydroxy-2-naphthoyl-CoA hydrolase
   1,4-Dihydroxy-2-naphthoyl-CoA + H2O -> CoA + 1,4-Dihydroxy-2-naphthoate + H+  (cytosol)

21. naphthoate synthase, EC 4.1.3.36
   O-Succinylbenzoyl-CoA -> CoA + 1,4-Dihydroxy-2-naphthoate  (cytosol)
   Genes: 749497.3.1811.peg

22. isochorismate synthase, EC 5.4.99.6
   chorismate <-> Isochorismate  (cytosol)
   Genes: 749497.3.1809.peg

23. 2-succinyl-5-enolpyruvyl-6-hydroxy-3-cyclohexene-1-carboxylic-acid synthase, EC 2.2.1.9
   2-Oxoglutarate + H+ + Isochorismate -> 2-Succinyl-5-enolpyruvyl-6-hydroxy-3-cyclohexene-1-carboxylate + CO2  (cytosol)
   Genes: 749497.3.1808.peg

24. 2-succinyl-6-hydroxy-2,4-cyclohexadiene-1-carboxylate synthase, EC 4.2.99.20
   2-Succinyl-5-enolpyruvyl-6-hydroxy-3-cyclohexene-1-carboxylate -> 2-Succinyl-6-hydroxy-2,4-cyclohexadiene-1-carboxylate + Pyruvate  (cytosol)
   Genes: 749497.3.1807.peg

Genes: 749497.3.1061.peg, 749497.3.2905.peg, HMPREF9500_RS12870, 749497.3.1809.peg, 749497.3.1811.peg, WP_002355939.1, 749497.3.1808.peg, 749497.3.1807.peg, 749497.3.1810.peg, 749497.3.1662.peg, 749497.3.1806.peg